Cardiolipin Biosynthesis CL(8:0/17:0/23:0/24:0) (PW307745)

Organism: Mus musculus
Category: Metabolic
Propagated by homology from PW225781

Summary:
Cardiolipin (CL) is an important component of the inner mitochondrial membrane where it constitutes about 20% of the total lipid composition. It is essential for the optimal function of numerous enzymes that are involved in mitochondrial energy metabolism (Wikipedia). Cardiolipin biosynthesis occurs mainly in the mitochondria, but there also exists an alternative synthesis route for CDP-diacylglycerol that takes place in the endoplasmic reticulum. This second route may supplement this pathway. All membrane-localized enzymes are coloured dark green in the image. First, dihydroxyacetone phosphate (or glycerone phosphate) from glycolysis is used by the cytosolic enzyme glycerol-3-phosphate dehydrogenase [NAD(+)] to synthesize sn-glycerol 3-phosphate. Second, the mitochondrial outer membrane enzyme glycerol-3-phosphate acyltransferase esterifies an acyl-group to the sn-1 position of sn-glycerol 3-phosphate to form 1-acyl-sn-glycerol 3-phosphate (lysophosphatidic acid or LPA). Third, the enzyme 1-acyl-sn-glycerol-3-phosphate acyltransferase converts LPA into phosphatidic acid (PA or 1,2-diacyl-sn-glycerol 3-phosphate) by esterifying an acyl-group to the sn-2 position of the glycerol backbone. PA is then transferred to the inner mitochondrial membrane to continue cardiolipin synthesis. Fourth, magnesium-dependent phosphatidate cytidylyltransferase catalyzes the conversion of PA into CDP-diacylglycerol. Fifth, CDP-diacylglycerol--glycerol-3-phosphate 3-phosphatidyltransferase synthesizes phosphatidylglycerophosphate (PGP). Sixth, phosphatidylglycerophosphatase and protein-tyrosine phosphatase dephosphorylates PGP to form phosphatidylglycerol (PG). Last, cardiolipin synthase catalyzes the synthesis of cardiolipin by transferring a phosphatidyl group from a second CDP-diacylglycerol to PG. It requires a divalent metal cation cofactor.